AGORA2 Helicobacter pylori NQ4161: Bile acid metabolism
Organism: Helicobacter pylori NQ4161
3 reactions and 1 gene.
Reactions are grouped by the subsystem they have in other AGORA2 strains.

reaction | equation | compartment | EC | gene rule | PMID
DHOCEHL: 7alpha,12alpha-dihydroxy-3-oxochol-4-enoate hydro-lyase | 7alpha,12alpha-Dihydroxy-3-oxochol-4-enoate ⇌ H2O + 12alpha-Hydroxy-3-oxochola-4,6-dienoate | cytoplasm | - | WP_000955683.1 | -
GDCABSHepp: Glycodeoxycholate hydrolysis by bile salt hydrolase (EC 3.5.1.24), periplasmatic | Glycodeoxycholic Acid + H2O → deoxycholic acid + Glycine + H+ | periplasm | - | - | -
TDCABSHepp: Taurodeoxycholate hydrolysis by bile salt hydrolase (EC 3.5.1.24), periplasmatic | H2O + Taurodeoxycholic acid → deoxycholic acid + Taurine | periplasm | - | - | -